Chorismate Biosynthesis in Plasmodium falciparum 3D7
Subsystem of pfal_GV (Chenmengpin/computational-biology), a genome-scale metabolic model of Plasmodium falciparum 3D7. It holds 7 reactions and 1 gene.

- chorismate -> 4-Hydroxybenzoate + Pyruvate in the cytosol. Chorismate pyruvate lyase (EC 4.1.3.40), no gene assigned.
- D-Erythrose4-phosphate + H2O + Phosphoenolpyruvate -> 2-Dehydro-3-deoxy-D-arabino-heptonate7-phosphate + Phosphate in the cytosol. 3-deoxy-D-arabino-heptulosonate 7-phosphate synthetase (EC 2.5.1.54), no gene assigned.
- 2-Dehydro-3-deoxy-D-arabino-heptonate7-phosphate -> 3-Dehydroquinate + Phosphate in the cytosol. 3-dehydroquinate synthase (EC 4.2.3.4), no gene assigned.
- 3-Dehydroquinate <-> 3-Dehydroshikimate + H2O in the cytosol. 3-dehydroquinate dehydratase, no gene assigned.
- 3-Dehydroshikimate + H+ + Nicotinamideadeninedinucleotidephosphate-reduced <-> Nicotinamideadeninedinucleotidephosphate + Shikimate in the cytosol. shikimate dehydrogenase (EC 1.1.1.25, 1.1.1.282), no gene assigned.
- ATP + Shikimate -> ADP + H+ + Shikimate5-phosphate in the cytosol. shikimate kinase (EC 2.7.1.71), encoded by PF3D7_0206300.
- Phosphoenolpyruvate + Shikimate5-phosphate <-> 5-O-(1-Carboxyvinyl)-3-phosphoshikimate + Phosphate in the cytosol. 3-phosphoshikimate 1-carboxyvinyltransferase (EC 2.5.1.19), encoded by PF3D7_0206300.